tmpcompute (MatheusAmorim7/HepatoModel-dFBA), a genome-scale metabolic model of an organism or community that the file does not name: subsystems with one or two reactions
The model file names no subsystems; reactions are grouped by the subsystem or pathway that their identifiers have in BiGG, VMH, KEGG or MetaCyc, so a group may be only a fragment of its pathway.

Lysine metabolism
- H2O(r) + Glucose-6P(r) → Glucose(r) + Pi(r) in the golErMi. r0396, no gene assigned.

Citric Acid Cycle
- Ubiquinone(m) + Succinate(m) → Ubiquinol(m) + Fumarate(m) in the mito. Succinate:Ubiquinone Oxidoreductase, no gene assigned.

Phenylalanine metabolism
- NAD+(c) + H2O(c) + Phenylacetaldehyde(c) ⇌ NADH(c) + Phenylacetate(c) in the cyto. r0545, no gene assigned.

Transport, Nuclear
- PPi(c) [cyto] ⇌ PPi(n) [nuc]. Transport reaction, no gene assigned.

Methionine and cysteine metabolism
- Serine(c) → Pyruvate(c) + NH3(c) in the cyto. r0060, no gene assigned.

Secondary transporters
- Na+(c) [cyto] + Aspartate(c) [cyto] ⇌ Aspartate(s) [ext] + Na+(s) [ext]. Major Facilitator(MFS) TCDB:2.A.18.6.3, no gene assigned.

Alanine and Aspartate Metabolism
- H2O(c) + Asparagine(c) → Aspartate(c) + NH3(c) in the cyto. r0127, no gene assigned.